One subsystem of AGORA2 Escherichia coli ETEC H10407, a genome-scale metabolic model of Escherichia coli ETEC H10407, version 2.01: 38 reactions and 67 genes.

1. 6-phospho-beta-glucosidase, EC 3.2.1.86
   H2O + Salicin 6-phosphate -> 2-(Hydroxymethyl)phenol + D-Glucose 6-phosphate  (cytosol)
   Genes: WP_000643218.1 or WP_001336277.1 or WP_000078757.1 or ETEC_RS16815 or ETEC_RS21755 or WP_000110363.1

2. alpha-D-Glucose 6-phosphate ketol-isomerase, EC 5.3.1.9
   D-Glucose 6-phosphate <-> beta-D-glucose 6-phosphate  (cytosol)
   Genes: ETEC_RS23305 or WP_000789986.1

3. beta-D-Glucose 6-phosphate ketol-isomerase, EC 5.3.1.9
   beta-D-glucose 6-phosphate <-> D-Fructose 6-phosphate  (cytosol)
   Genes: ETEC_RS23305 or WP_000789986.1

4. Phosphofructokinase, EC 2.7.1.11
   ATP + D-Fructose 6-phosphate -> ADP + D-Fructose 1,6-bisphosphate + H+  (cytosol)
   Genes: 316401.4.2015_23.peg or 316401.4.4747_22.peg

5. Fructose-Bisphosphate Aldolase, EC 4.1.2.13
   D-Fructose 1,6-bisphosphate <-> Dihydroxyacetone phosphate + Glyceraldehyde 3-phosphate  (cytosol)
   Genes: 316401.4.2561_4.peg or 316401.4.3528_5.peg

6. Triose-Phosphate Isomerase, EC 5.3.1.1
   Dihydroxyacetone phosphate <-> Glyceraldehyde 3-phosphate  (cytosol)
   Genes: 316401.4.4751_45.peg

7. Glyceraldehyde-3-Phosphate Dehydrogenase, EC 1.2.1.12, 1.2.1.59
   Glyceraldehyde 3-phosphate + NAD+ + phosphate <-> 3-Phospho-D-glyceroyl phosphate + H+ + NADH  (cytosol)
   Genes: 316401.4.1708_11.peg

8. Acylphosphatase, EC 3.6.1.7
   3-Phospho-D-glyceroyl phosphate + H2O -> 3-Phospho-D-glycerate + H+ + phosphate  (cytosol)
   Genes: ETEC_RS05660

9. Phosphoglycerate Kinase, EC 2.7.2.3
   3-Phospho-D-glycerate + ATP <-> 3-Phospho-D-glyceroyl phosphate + ADP  (cytosol)
   Genes: 316401.4.3529_30.peg

10. Diphosphoglyceromutase, EC 5.4.2.4
   3-Phospho-D-glyceroyl phosphate <-> 2,3-bisphosphonato-D-glycerate(5-) + H+  (cytosol)
   Genes: ETEC_RS11905 or ETEC_RS11955

11. Phosphoglycerate Mutase, EC 5.4.2.1, 5.4.2.11, 5.4.2.12
   D-Glycerate 2-phosphate <-> 3-Phospho-D-glycerate  (cytosol)
   Genes: 316401.4.4384_34.peg or 316401.4.5413_33.peg or 316401.4.882_33.peg

12. Fructose-Bisphosphatase, EC 3.1.3.11
   D-Fructose 1,6-bisphosphate + H2O -> D-Fructose 6-phosphate + phosphate  (cytosol)
   Genes: 316401.4.3534_10.peg or 316401.4.4757_10.peg or 316401.4.5200_8.peg

13. Glucose-6-Phosphate Isomerase, EC 5.3.1.9
   D-Glucose 6-phosphate <-> D-Fructose 6-phosphate  (cytosol)
   Genes: 316401.4.4860_27.peg

14. phosphoglucomutase, EC 5.4.2.2
   beta D-Glucose 1-phosphate <-> beta-D-glucose 6-phosphate  (cytosol)
   Genes: (ETEC_RS07780 or WP_000775794.1) or (ETEC_RS07780 or WP_000775794.1)

15. Phosphoglucomutase, EC 5.4.2.2, 5.4.2.5, 5.4.2.8
   D-Glucose 1-phosphate <-> D-Glucose 6-phosphate  (cytosol)
   Genes: (WP_001297249.1 or ETEC_RS03810) or (ETEC_RS07780 or WP_000775794.1)

16. Salicin 6 phosphate glucohydrolase, EC 3.2.1.86
   H2O + Salicin 6-phosphate -> 2-(Hydroxymethyl)phenol + beta-D-glucose 6-phosphate  (cytosol)
   Genes: ETEC_RS15795 or (ETEC_RS16815 or ETEC_RS21755 or WP_000643218.1 or WP_001336277.1 or WP_000078757.1 or WP_000110363.1) or (WP_000643218.1 or WP_001336277.1 or WP_000078757.1 or ETEC_RS16815 or ETEC_RS21755 or WP_000110363.1)

17. Arbutin 6-phosphate glucohydrolase, EC 3.2.1.86
   Arbutin 6-phosphate + H2O -> D-Glucose 6-phosphate + Hydroquinone  (cytosol)
   Genes: ETEC_RS16815 or ETEC_RS21755 or WP_000643218.1 or WP_000078757.1 or WP_001336277.1 or WP_000110363.1

18. Arbutin 6-phosphate glucohydrolase, EC 3.2.1.86
   Arbutin 6-phosphate + H2O -> beta-D-glucose 6-phosphate + Hydroquinone  (cytosol)
   Genes: ETEC_RS15795 or (WP_000110363.1 or ETEC_RS16815 or ETEC_RS21755 or WP_000643218.1 or WP_001336277.1 or WP_000078757.1) or (ETEC_RS21755 or ETEC_RS16815 or WP_000078757.1 or WP_001336277.1 or WP_000643218.1 or WP_000110363.1)

19. alpha-D-Hexose 1-phosphate 1,6-phosphomutase
   alpha-D-Hexose 1-phosphate <-> alpha-D-Hexose 6-phosphate  (cytosol)
   Genes: ETEC_RS07780 or WP_000775794.1

20. alcohol dehydrogenase (ethanol), EC 1.1.1.1, 1.1.1.71
   Ethanol + NAD+ <-> Acetaldehyde + H+ + NADH  (cytosol)
   Genes: (WP_001301151.1 or ETEC_RS20845 or ETEC_RS02075 or ETEC_RS25085 or WP_000741518.1 or WP_001058802.1 or ETEC_RS07360 or ETEC_RS08450) or (ETEC_RS02075 or ETEC_RS25085 or WP_000741518.1 or ETEC_RS07360 or WP_001058802.1 or ETEC_RS08450 or WP_001301151.1 or ETEC_RS20845)

21. Aldehyde Dehydrogenase (Acetaldehyde, NAD), EC 1.2.1.3, 1.2.1.5
   Acetaldehyde + H2O + NAD+ -> Acetate + 2 H+ + NADH  (cytosol)
   Genes: WP_000115953.1 or WP_000153502.1 or WP_000183980.1

22. Acetyl Coenzyme A Synthetase, EC 6.2.1.1
   Acetate + ATP + CoA -> Acetyl-CoA + AMP + Diphosphate  (cytosol)
   Genes: ETEC_RS23830 or WP_000078239.1

23. pyruvate dehydrogenase (dihydrolipoamide) reversible, EC 2.3.1.12
   S-Acetyldihydrolipoamide + CoA <-> Acetyl-CoA + dihydrolipoamide  (cytosol)
   Genes: ETEC_RS00595

24. pyruvate dehydrogenase (dihydrolipoamide dehydrogenase), EC 1.8.1.4
   dihydrolipoamide + NAD+ -> H+ + lipoamide + NADH  (cytosol)
   Genes: ETEC_RS00600 or ETEC_RS00600 or ETEC_RS01965

25. aldehyde dehydrogenase D glyceraldehyde NAD
   D-Glyceraldehyde + H2O + NAD+ -> D-glycerate + 2 H+ + NADH  (cytosol)
   Genes: WP_000153502.1 or WP_000183980.1 or WP_000115953.1

26. 6-phospho-beta-glucosidase, EC 3.2.1.86
   6-Phospho-beta-D-glucosyl-(1,4)-D-glucose + H2O -> D-Glucose 6-phosphate + D-glucose  (cytosol)
   Genes: (WP_001336277.1 or WP_000078757.1 or WP_000643218.1 or ETEC_RS21755 or ETEC_RS16815 or WP_000110363.1) or (WP_000110363.1 or WP_001336277.1 or WP_000078757.1 or WP_000643218.1 or ETEC_RS21755 or ETEC_RS16815)

27. aldose 1-epimerase (glucose), reversible, EC 5.1.3.3
   beta D-glucose <-> D-glucose  (cytosol)
   Genes: (WP_001167549.1 or ETEC_RS04170) or ETEC_RS04185

28. Hexokinase (D-Glucose:ATP), EC 2.7.1.1, 2.7.1.2
   ATP + D-glucose -> ADP + D-Glucose 6-phosphate + H+  (cytosol)
   Genes: WP_000170346.1 or ETEC_RS13620

29. Enolase, EC 4.2.1.11
   D-Glycerate 2-phosphate <-> H2O + Phosphoenolpyruvate  (cytosol)
   Genes: 316401.4.3364_3.peg

30. Pyruvate Kinase, EC 2.7.1.40
   ADP + H+ + Phosphoenolpyruvate -> ATP + Pyruvate  (cytosol)
   Genes: 316401.4.1963_36.peg or 316401.4.2158_36.peg

31. L-Lactate Dehydrogenase, EC 1.1.1.27
   L-lactate + NAD+ <-> H+ + NADH + Pyruvate  (cytosol)
   Genes: ETEC_RS20925 or ETEC_RS20925

32. phosphoenolpyruvate synthase, EC 2.7.9.2
   ATP + H2O + Pyruvate -> AMP + 2 H+ + Phosphoenolpyruvate + phosphate  (cytosol)
   Genes: WP_000069375.1 or ETEC_RS09450

33. fructose-1-phosphate kinase, EC 2.7.1.56
   ATP + D-Fructose 1-phosphate -> ADP + D-Fructose 1,6-bisphosphate + H+  (cytosol)
   Genes: (unknown gene and (ETEC_RS12550 or WP_000091263.1)) or (ETEC_RS04175 or WP_000053415.1)

34. Glucose-1-phosphatase, irreversible
   D-Glucose 1-phosphate + H2O -> D-glucose + phosphate  (cytosol)
   Genes: ETEC_RS05835

35. glucose-1-phosphate adenylyltransferase, EC 2.7.7.27
   ATP + D-Glucose 1-phosphate + H+ -> ADP alpha-D-glucoside(2-) + Diphosphate  (cytosol)
   Genes: (ETEC_RS19975 or WP_000253975.1) and unknown gene

36. ATPD-glucose 6-phosphotransferase, EC 2.7.1.1
   ATP + beta D-glucose -> ADP + beta-D-glucose 6-phosphate + H+  (cytosol)
   Genes: WP_000170346.1 or ETEC_RS13620

37. 3-Phospho-D-erythronate hydro-lyase
   3-Phospho-D-erythronate <-> H2O + Phosphoenol-4-deoxy-3-tetrulosonate  (cytosol)
   Genes: ETEC_RS13040 or WP_001255601.1

38. Phosphofructokinase, EC 2.7.1.11
   ATP + D-Tagatose 6-phosphate -> ADP + H+ + D-Tagatose 1,6-biphosphate  (cytosol)
   Genes: (unknown gene and (WP_000091263.1 or ETEC_RS12550)) or ETEC_RS22745 or (WP_000053415.1 or ETEC_RS04175)

Genes: WP_000643218.1, WP_001336277.1, WP_000078757.1, ETEC_RS16815, ETEC_RS21755, WP_000110363.1, ETEC_RS15795, ETEC_RS23830, WP_000078239.1, ETEC_RS05660, ETEC_RS07780, WP_000775794.1, WP_001301151.1, ETEC_RS20845, ETEC_RS02075, ETEC_RS25085, WP_000741518.1, WP_001058802.1, ETEC_RS07360, ETEC_RS08450, WP_000115953.1, WP_000153502.1, WP_000183980.1, ETEC_RS11905, ETEC_RS11955, 316401.4.3364_3.peg, 316401.4.2561_4.peg, 316401.4.3528_5.peg, 316401.4.3534_10.peg, 316401.4.4757_10.peg, 316401.4.5200_8.peg, ETEC_RS12550, WP_000091263.1, ETEC_RS04175, WP_000053415.1, ETEC_RS05835, ETEC_RS23305, WP_000789986.1, WP_001167549.1, ETEC_RS04170, ETEC_RS04185, 316401.4.1708_11.peg, ETEC_RS19975, WP_000253975.1, WP_000170346.1, ETEC_RS13620, ETEC_RS20925, ETEC_RS00595, ETEC_RS00600, ETEC_RS01965, ETEC_RS13040, WP_001255601.1, 316401.4.2015_23.peg, 316401.4.4747_22.peg, ETEC_RS22745, 316401.4.4860_27.peg, 316401.4.3529_30.peg, 316401.4.4384_34.peg, 316401.4.5413_33.peg, 316401.4.882_33.peg, WP_001297249.1, ETEC_RS03810, WP_000069375.1, ETEC_RS09450, 316401.4.1963_36.peg, 316401.4.2158_36.peg, 316401.4.4751_45.peg

Subsystem: Glycolysis/gluconeogenesis